# Biotin metabolism - Lacticaseibacillus paracasei Zhang
KEGG pathway lcz00780
Organism: Lacticaseibacillus paracasei Zhang (Prokaryotes > Bacteria > Bacilli > Lacticaseibacillus)
Projected from a reference pathway through KEGG orthologs, so not all of it need apply to this organism.
Class: Metabolism > Metabolism of cofactors and vitamins

Pimeloyl-ACP biosynthesis, BioC-BioH pathway, malonyl-ACP => pimeloyl-ACP (module M00572, partly present):
Step 1: Malonyl-[acyl-carrier protein] => Malonyl-[acp] methyl ester. Reaction R09543. No gene is listed for this step.
Step 2: Malonyl-[acp] methyl ester => 3-Ketoglutaryl-[acp] methyl ester. Malonyl-[acp] methyl ester + Malonyl-[acyl-carrier protein] <=> 3-Ketoglutaryl-[acp] methyl ester + CO2 + Acyl-carrier protein (R10115, EC 2.3.1.179). Catalysed by 3-oxoacyl-[acyl-carrier-protein] synthase II: LCAZH_2073.
Step 3: 3-Ketoglutaryl-[acp] methyl ester => 3-Hydroxyglutaryl-[acp] methyl ester. 3-Ketoglutaryl-[acp] methyl ester + NADPH + H+ <=> 3-Hydroxyglutaryl-[acp] methyl ester + NADP+ (R10116, EC 1.1.1.100). Catalysed by 3-oxoacyl-[acyl-carrier protein] reductase: LCAZH_0861, LCAZH_2074, LCAZH_2017.
Step 4: 3-Hydroxyglutaryl-[acp] methyl ester => Enoylglutaryl-[acp] methyl ester. 3-Hydroxyglutaryl-[acp] methyl ester <=> Enoylglutaryl-[acp] methyl ester + H2O (R10117, EC 4.2.1.59). Catalysed by 3-hydroxyacyl-[acyl-carrier-protein] dehydratase: LCAZH_2080, LCAZH_2071.
Step 5: Enoylglutaryl-[acp] methyl ester => Glutaryl-[acp] methyl ester. Reaction R10118. No gene is listed for this step.
Step 6: Glutaryl-[acp] methyl ester => 3-Ketopimeloyl-[acp] methyl ester. Glutaryl-[acp] methyl ester + Malonyl-[acyl-carrier protein] <=> 3-Ketopimeloyl-[acp] methyl ester + CO2 + Acyl-carrier protein (R10119, EC 2.3.1.179). Catalysed by 3-oxoacyl-[acyl-carrier-protein] synthase II: LCAZH_2073.
Step 7: 3-Ketopimeloyl-[acp] methyl ester => 3-Hydroxypimeloyl-[acp] methyl ester. 3-Ketopimeloyl-[acp] methyl ester + NADPH + H+ <=> 3-Hydroxypimeloyl-[acp] methyl ester + NADP+ (R10120, EC 1.1.1.100). Catalysed by 3-oxoacyl-[acyl-carrier protein] reductase: LCAZH_0861, LCAZH_2074, LCAZH_2017.
Step 8: 3-Hydroxypimeloyl-[acp] methyl ester => Enoylpimeloyl-[acp] methyl ester. 3-Hydroxypimeloyl-[acp] methyl ester <=> Enoylpimeloyl-[acp] methyl ester + H2O (R10121, EC 4.2.1.59). Catalysed by 3-hydroxyacyl-[acyl-carrier-protein] dehydratase: LCAZH_2080, LCAZH_2071.
Step 9: Enoylpimeloyl-[acp] methyl ester => Pimeloyl-[acyl-carrier protein] methyl ester. Reaction R10122. No gene is listed for this step.
Step 10: Pimeloyl-[acyl-carrier protein] methyl ester => Pimeloyl-[acyl-carrier protein]. Reaction R09725. No gene is listed for this step.

Further reactions:
- Biotin => Biotinyl-5'-AMP. ATP + Biotin <=> Diphosphate + Biotinyl-5'-AMP (R01074, EC 6.3.4.15). Catalysed by BirA family transcriptional regulator, biotin operon repressor / biotin---[acetyl-CoA-carboxylase] ligase: LCAZH_0757.
- Biotinyl-5'-AMP => Holo-[carboxylase]. Biotinyl-5'-AMP + Apo-[carboxylase] <=> AMP + Holo-[carboxylase] (R05145, EC 6.3.4.15). Catalysed by BirA family transcriptional regulator, biotin operon repressor / biotin---[acetyl-CoA-carboxylase] ligase: LCAZH_0757.
